Lysine metabolism in an organism or community that the file does not name
Subsystem of GPB:bin_000083 (msysbio/microbetag), a genome-scale metabolic model of an organism or community that the file does not name. It holds 3 reactions and 1 gene.
The model file names no subsystems; reactions are grouped by the subsystem or pathway that their identifiers have in BiGG, VMH, KEGG or MetaCyc, so a group may be only a fragment of its pathway.

1. 5-aminopentanoate:2-oxoglutarate aminotransferase, EC 2.6.1.48
   5-Aminopentanoate + 2-Oxoglutarate ⇌ L-Glutamate + 5-Oxopentanoate  (cytosol)

2. Glutarate-semialdehyde:NAD+ oxidoreductase, EC 1.2.1.20
   H2O + Nicotinamide adenine dinucleotide + 5-Oxopentanoate ⇌ Glutarate + 2 H+ + Nicotinamide adenine dinucleotide - reduced  (cytosol)
   Genes: GPB_bin_000083_GPB_bin_000083_contig_000001_1271

3. Glutaryl-CoA synthetase, EC 6.2.1.6
   ATP + Coenzyme A + Glutarate → ADP + Glutaryl-CoA mitochondria + Phosphate  (cytosol)